Organism: Bos taurus
Category: Metabolic

## Description
A triglyceride (TG, triacylglycerol, TAG, or triacylglyceride) is an ester derived from glycerol and three fatty acids. Triglycerides are the main constituents of body fat in humans and other animals, as well as vegetable fat. They are also present in the blood to enable the bidirectional transference of adipose fat and blood glucose from the liver, and are a major component of human skin oils (Wikipedia). De novo biosynthesis of triglycerides is also known as the phosphatidic acid pathway, and it is mainly associated with the liver and adipose tissue. All membrane-localized enzymes are coloured dark green in the image. First, dihydroxyacetone phosphate (or glycerone phosphate) from glycolysis is used by the cytosolic enzyme glycerol-3-phosphate dehydrogenase [NAD(+)] to synthesize sn-glycerol 3-phosphate. Second, the mitochondrial outer membrane enzyme glycerol-3-phosphate acyltransferase esterifies an acyl-group to the sn-1 position of sn-glycerol 3-phosphate to form 1-acyl-sn-glycerol 3-phosphate (lysophosphatidic acid or LPA). The next three steps are localized to the endoplasmic reticulum membrane. The enzyme 1-acyl-sn-glycerol-3-phosphate acyltransferase converts LPA into phosphatidic acid (1,2-diacyl-sn-glycerol 3-phosphate) by esterifying an acyl-group to the sn-2 position of the glycerol backbone. Next, magnesium-dependent phosphatidate phosphatase catalyzes the conversion of phosphatidic acid into diacylglycerol. Last, the enzyme diacylglycerol O-acyltransferase synthesizes triacylglycerol from diacylglycerol and a fatty acyl-CoA.

## Reactions and transport
1. NADH + Dihydroxyacetone phosphate + Hydrogen Ion => NAD + Glycerol 3-phosphate; catalysed by Glycerol-3-phosphate dehydrogenase [NAD(+)], cytoplasmic (GPD1)
2. gamma-Linolenoyl-CoA + Glycerol 3-phosphate => Coenzyme A + LPA(18:3(6Z,9Z,12Z)/0:0); catalysed by Dihydroxyacetone phosphate acyltransferase (GNPAT)
3. Transport: LPA(18:3(6Z,9Z,12Z)/0:0) [Mitochondrial Outer Membrane] => LPA(18:3(6Z,9Z,12Z)/0:0) [Endoplasmic Reticulum Membrane]
4. alpha-Linolenoyl-CoA + LPA(18:3(6Z,9Z,12Z)/0:0) => Coenzyme A + PA(18:3(6Z,9Z,12Z)/18:3(9Z,12Z,15Z)); catalysed by 1-acyl-sn-glycerol-3-phosphate acyltransferase alpha (AGPAT1)
5. Water + PA(18:3(6Z,9Z,12Z)/18:3(9Z,12Z,15Z)) => DG(18:3(6Z,9Z,12Z)/18:3(9Z,12Z,15Z)/0:0) + Phosphate; catalysed by Lipin 1 (LPIN1)
6. Tetracosanoyl-CoA + DG(18:3(6Z,9Z,12Z)/18:3(9Z,12Z,15Z)/0:0) => Coenzyme A + TG(18:3(6Z,9Z,12Z)/18:3(9Z,12Z,15Z)/24:0); catalysed by Diacylglycerol O-acyltransferase 1 (DGAT1)

## Linked pathways
Glycolysis via Dihydroxyacetone phosphate

## Proteins
Glycerol-3-phosphate dehydrogenase [NAD(+)], cytoplasmic (GPD1, Q5EA88); Dihydroxyacetone phosphate acyltransferase (GNPAT, A4IF87); Lipin 1 (LPIN1, E1BPE8); Diacylglycerol O-acyltransferase 1 (DGAT1, Q8MK44); 1-acyl-sn-glycerol-3-phosphate acyltransferase alpha (AGPAT1, Q95JH2)

## Metabolites
Coenzyme A; DG(18:3(6Z,9Z,12Z)/18:3(9Z,12Z,15Z)/0:0); Dihydroxyacetone phosphate; Glycerol 3-phosphate; Hydrogen Ion; LPA(18:3(6Z,9Z,12Z)/0:0); NAD; NADH; PA(18:3(6Z,9Z,12Z)/18:3(9Z,12Z,15Z)); Phosphate; TG(18:3(6Z,9Z,12Z)/18:3(9Z,12Z,15Z)/24:0); Tetracosanoyl-CoA; Water; alpha-Linolenoyl-CoA; gamma-Linolenoyl-CoA

Pathway: De Novo Triacylglycerol Biosynthesis TG(18:3(6Z,9Z,12Z)/18:3(9Z,12Z,15Z)/24:0) (SMP0075648, PW076664)